Pathway: O-Antigen nucleotide sugar biosynthesis - Staphylococcus aureus subsp. aureus ST228/18341 (MRSA)
KEGG pathway saux00541
Organism: Staphylococcus aureus subsp. aureus ST228/18341 (MRSA) (Prokaryotes > Bacteria > Bacilli > Staphylococcus)
Derived from the reference map by orthology, which does not show that the pathway is active here.
Class: Metabolism > Glycan biosynthesis and metabolism

UDP-L-FucNAc biosynthesis, UDP-GlcNAc => UDP-L-FucNAc (module M00923, complete in this genome):
1) UDP-N-acetyl-alpha-D-glucosamine => UDP-2-acetamido-2,6-dideoxy-beta-L-arabino-hexos-4-ulose. UDP-N-acetyl-alpha-D-glucosamine <=> UDP-2-acetamido-2,6-dideoxy-beta-L-arabino-hexos-4-ulose + H2O (R09697, EC 4.2.1.115). Catalysed by UDP-N-acetylglucosamine 4,6-dehydratase: capE (SAI6T6_1001080).
2) UDP-2-acetamido-2,6-dideoxy-beta-L-arabino-hexos-4-ulose <=> UDP-2-acetamido-2,6-dideoxy-beta-L-lyxo-4-hexulose (R12553, EC 1.1.1.367). Catalysed by UDP-2-acetamido-2,6-beta-L-arabino-hexul-4-ose reductase: SAI6T6_1001090.
3) UDP-2-acetamido-2,6-dideoxy-beta-L-lyxo-4-hexulose => UDP-2-acetamido-2,6-dideoxy-beta-L-talose. UDP-2-acetamido-2,6-dideoxy-beta-L-lyxo-4-hexulose + NADPH + H+ <=> UDP-2-acetamido-2,6-dideoxy-beta-L-talose + NADP+ (R12552, EC 1.1.1.367). Catalysed by UDP-2-acetamido-2,6-beta-L-arabino-hexul-4-ose reductase: SAI6T6_1001090.
4) UDP-2-acetamido-2,6-dideoxy-beta-L-talose <=> UDP-N-acetyl-beta-L-fucosamine (R10676, EC 5.1.3.28). Catalysed by UDP-N-acetyl-L-fucosamine synthase: capG (SAI6T6_1001100).

UDP-ManNAcA biosynthesis, UDP-GlcNAc => UDP-ManNAcA (module M01014, complete in this genome):
1) UDP-N-acetyl-alpha-D-glucosamine <=> UDP-N-acetyl-D-mannosamine (R00420, EC 5.1.3.14). Catalysed by UDP-N-acetylglucosamine 2-epimerase (non-hydrolysing): capP (SAI6T6_1001190), mnaA (SAI6T6_1015500).
2) UDP-N-acetyl-D-mannosamine => UDP-N-acetyl-D-mannosaminouronate. UDP-N-acetyl-D-mannosamine + 2 NAD+ + H2O <=> UDP-N-acetyl-D-mannosaminouronate + 2 NADH + 2 H+ (R03317, EC 1.1.1.336). Catalysed by UDP-N-acetyl-D-mannosaminuronic acid dehydrogenase: capO (SAI6T6_1001180).

Further reactions:
  UDP-N-acetyl-alpha-D-glucosamine => UDP-2-acetamido-4-dehydro-2,6-dideoxyglucose. UDP-N-acetyl-alpha-D-glucosamine <=> UDP-2-acetamido-4-dehydro-2,6-dideoxyglucose + H2O (R10266, EC 4.2.1.135). Catalysed by UDP-N-acetylglucosamine 4,6-dehydratase: SAI6T6_1001070.
  N-Acetylneuraminate => N-Acetyl-D-mannosamine. N-Acetylneuraminate <=> N-Acetyl-D-mannosamine + Pyruvate (R01811, EC 4.1.3.3). Catalysed by N-acetylneuraminate lyase: nanA (SAI6T6_1002410).
  D-Glucose 1-phosphate <=> UDP-glucose. UTP + D-Glucose 1-phosphate <=> Diphosphate + UDP-glucose (R00289, EC 2.7.7.9). Catalysed by UTP--glucose-1-phosphate uridylyltransferase: gtaB (SAI6T6_1018540).
  N-Acetyl-alpha-D-glucosamine 1-phosphate => UDP-N-acetyl-alpha-D-glucosamine. UTP + N-Acetyl-alpha-D-glucosamine 1-phosphate <=> Diphosphate + UDP-N-acetyl-alpha-D-glucosamine (R00416, EC 2.7.7.23). Catalysed by bifunctional UDP-N-acetylglucosamine pyrophosphorylase / glucosamine-1-phosphate N-acetyltransferase: gcaD (SAI6T6_1003690).

Modules complete in this genome:
  UDP-L-FucNAc biosynthesis, UDP-GlcNAc => UDP-L-FucNAc (M00923)
  UDP-ManNAcA biosynthesis, UDP-GlcNAc => UDP-ManNAcA (M01014)
